One subsystem of PlantCoreMetabolism v2.0.0 (cropsinsilico/tissue-specific-FBA-models), a genome-scale metabolic model of an organism or community that the file does not name: 3 reactions.

reaction | equation | compartment | EC | gene rule | PMID
ACETYLGLUTKIN-RXN:Acetylglutamate kinase | 0.1 aATP + 0.9 ATP + 0.1 H+ + ACETYL-GLU => 0.2 aADP + 0.8 ADP + N-ACETYL-GLUTAMYL-P | plastid | 2.7.2.8 | - | -
N-ACETYLGLUTPREDUCT-RXN:N-acetyl-γ-glutamyl-phosphate reductase | NADPH + N-ACETYL-GLUTAMYL-P + H+ => CPD-469 + NADP + Pi | plastid | 1.2.1.38 | - | -
ACETYLORNTRANSAM-RXN:Acetylornithine aminotransferase | L-Glutamate + CPD-469 => N-ALPHA-ACETYLORNITHINE + 2-KETOGLUTARATE | plastid | 2.6.1.11 | - | -

Subsystem: ornithinebiosynthesis